Phenylalanine, tyrosine and tryptophan biosynthesis in Limosilactobacillus ingluviei
Subsystem of Limosilactobacillus_ingluviei_MAG_01_testmultiplegenomes (TheMEMOLab/SalmonMicrobialGenomeAtlas_SMGA), a genome-scale metabolic model of Limosilactobacillus ingluviei. It holds 12 reactions and 8 genes.
The model file names no subsystems; reactions are grouped by the subsystem or pathway that their identifiers have in BiGG, VMH, KEGG or MetaCyc, so a group may be only a fragment of its pathway.

1. Prephenate NAD plus oxidoreductasedecarboxylating, EC 1.3.1.12
   NAD+ + Prephenate -> CO2 + NADH + 3-(4-Hydroxyphenyl)pyruvate  (cytosol)
   Genes: Limosilactobacillus_ingluviei_MAG_01__testmultiplegenomes.RAST.CDS.1152 or Limosilactobacillus_ingluviei_MAG_01__testmultiplegenomes.RAST.CDS.1151

2. Prephenate NADP plus oxidoreductasedecarboxylating, EC 1.3.1.13
   NADP+ + Prephenate -> CO2 + NADPH + 3-(4-Hydroxyphenyl)pyruvate  (cytosol)
   Genes: Limosilactobacillus_ingluviei_MAG_01__testmultiplegenomes.RAST.CDS.1152

3. Phosphoenolpyruvate D erythrose 4 phosphate C 1 carboxyvinyltransferase phosphate hydrolysing 2 carboxy 2 oxoethyl forming, EC 2.5.1.54, 4.1.2.15
   H2O + Phosphoenolpyruvate + D-Erythrose 4-phosphate -> Phosphate + 2-Dehydro-3-deoxy-D-arabino-heptonate 7-phosphate  (cytosol)
   Genes: Limosilactobacillus_ingluviei_MAG_01__testmultiplegenomes.RAST.CDS.1057

4. 2 Dehydro 3 deoxy D arabino heptonate 7 phosphate phosphate lyase cyclyzing, EC 4.2.3.4
   2-Dehydro-3-deoxy-D-arabino-heptonate 7-phosphate -> Phosphate + 3-Dehydroquinate  (cytosol)
   Genes: Limosilactobacillus_ingluviei_MAG_01__testmultiplegenomes.RAST.CDS.1058

5. L quinate NAD plus 3 oxidoreductase, EC 1.1.1.24, 1.1.1.282
   NAD+ + quint <-> H+ + NADH + 3-Dehydroquinate  (cytosol)
   Genes: Limosilactobacillus_ingluviei_MAG_01__testmultiplegenomes.RAST.CDS.1146

6. 3 Dehydroquinate hydro lyase, EC 4.2.1.10
   3-Dehydroquinate -> H2O + 3-Dehydroshikimate  (cytosol)
   Genes: Limosilactobacillus_ingluviei_MAG_01__testmultiplegenomes.RAST.CDS.1147

7. Shikimate NADP plus 3 oxidoreductase, EC 1.1.1.25, 1.1.1.282
   NADP+ + Shikimate <-> H+ + NADPH + 3-Dehydroshikimate  (cytosol)
   Genes: Limosilactobacillus_ingluviei_MAG_01__testmultiplegenomes.RAST.CDS.1146

8. shikimate NAD plus 3 oxidoreductase, EC 1.1.1.-, 1.1.1.282
   NAD+ + Shikimate <-> H+ + NADH + 3-Dehydroshikimate  (cytosol)
   Genes: Limosilactobacillus_ingluviei_MAG_01__testmultiplegenomes.RAST.CDS.1146

9. L quinate NADP plus 3 oxidoreductase, EC 1.1.1.282
   NADP+ + quint <-> H+ + NADPH + 3-Dehydroquinate  (cytosol)
   Genes: Limosilactobacillus_ingluviei_MAG_01__testmultiplegenomes.RAST.CDS.1146

10. ATP shikimate 3 phosphotransferase, EC 2.7.1.71
   ATP + Shikimate -> H+ + ADP + Shikimate 5-phosphate  (cytosol)
   Genes: Limosilactobacillus_ingluviei_MAG_01__testmultiplegenomes.RAST.CDS.1153

11. Phosphoenolpyruvate 3 phosphoshikimate 5 O 1 carboxyvinyl transferase, EC 2.5.1.19
   Phosphoenolpyruvate + Shikimate 5-phosphate <-> Phosphate + 5-O-(1-Carboxyvinyl)-3-phosphoshikimate  (cytosol)
   Genes: Limosilactobacillus_ingluviei_MAG_01__testmultiplegenomes.RAST.CDS.1151

12. 5 O 1 Carboxyvinyl 3 phosphoshikimate phosphate lyase chorismate forming, EC 4.2.3.5
   5-O-(1-Carboxyvinyl)-3-phosphoshikimate -> Phosphate + Chorismate  (cytosol)
   Genes: Limosilactobacillus_ingluviei_MAG_01__testmultiplegenomes.RAST.CDS.1149

Genes: Limosilactobacillus_ingluviei_MAG_01__testmultiplegenomes.RAST.CDS.1149, Limosilactobacillus_ingluviei_MAG_01__testmultiplegenomes.RAST.CDS.1152, Limosilactobacillus_ingluviei_MAG_01__testmultiplegenomes.RAST.CDS.1151, Limosilactobacillus_ingluviei_MAG_01__testmultiplegenomes.RAST.CDS.1057, Limosilactobacillus_ingluviei_MAG_01__testmultiplegenomes.RAST.CDS.1146, Limosilactobacillus_ingluviei_MAG_01__testmultiplegenomes.RAST.CDS.1153, Limosilactobacillus_ingluviei_MAG_01__testmultiplegenomes.RAST.CDS.1058, Limosilactobacillus_ingluviei_MAG_01__testmultiplegenomes.RAST.CDS.1147